Terpenoid backbone biosynthesis in an organism or community that the file does not name
Subsystem of ModelinRefCondition_dudp (SystemsBioinformatics/cbmpy), a genome-scale metabolic model of an organism or community that the file does not name. It holds 3 reactions.
The model file names no subsystems; reactions are grouped by the subsystem or pathway that their identifiers have in BiGG, VMH, KEGG or MetaCyc, so a group may be only a fragment of its pathway.

1. 2C-methyl-D-erythritol 2,4 cyclodiphosphate dehydratase
   NADPH + 2-C-methyl-D-erythritol 2,4-cyclodiphosphate -> H2O + NADP+ + 1-hydroxy-2-methyl-2-(E)-butenyl 4-diphosphate  (cytosol)

2. 1-hydroxy-2-methyl-2-(E)-butenyl 4-diphosphate reductase (ipdp), EC 1.17.1.2
   H+ + NADPH + 1-hydroxy-2-methyl-2-(E)-butenyl 4-diphosphate -> H2O + NADP+ + Isopentenyl diphosphate  (cytosol)

3. 1-hydroxy-2-methyl-2-(E)-butenyl 4-diphosphate reductase (dmpp), EC 1.17.1.2
   H+ + NADPH + 1-hydroxy-2-methyl-2-(E)-butenyl 4-diphosphate -> H2O + NADP+ + Dimethylallyl diphosphate  (cytosol)